Histidine Degradation in Flavobacterium johnsoniae UW101
Subsystem of Flavobacterium_johnsonia_johnsoniae_UW101_SEED_model (yw595/SEED), a genome-scale metabolic model of Flavobacterium johnsoniae UW101. It holds 4 reactions and 5 genes.

1. L-Histidine ammonia-lyase, EC 4.3.1.3
   L-Histidine => NH3 + Urocanate  (cytosol)
   Genes: (peg.1104) or (peg.2565)

2. 4,5-Dihydro-4-oxo-5-imidazolepropanoate hydro-lyase, EC 4.2.1.49
   4-Imidazolone-5-propanoate <=> H2O + Urocanate  (cytosol)
   Genes: peg.1902

3. N-Formimino-L-glutamate formiminohydrolase, EC 3.5.3.8
   L-Glutamate + Formamide => H2O + N-Formimino-L-glutamate  (cytosol)
   Genes: peg.4533

4. 4-imidazolone-5-propanoate amidohydrolase, EC 3.5.2.7
   H2O + 4-Imidazolone-5-propanoate => N-Formimino-L-glutamate  (cytosol)
   Genes: peg.4531

Genes: peg.1104, peg.2565, peg.4533, peg.4531, peg.1902